Membrane Lipid Metabolism in an organism or community that the file does not name
Subsystem of bg11-EX_photon_e478.046-treatment_0h_30Context_Model (extrevaro/e-merlin), a genome-scale metabolic model of an organism or community that the file does not name. It holds 6 reactions and 9 genes.
The model file names no subsystems; reactions are grouped by the subsystem or pathway that their identifiers have in BiGG, VMH, KEGG or MetaCyc, so a group may be only a fragment of its pathway.

- 2 Acetyl-CoA => Acetoacetyl-CoA + CoA in the cytosol. Acetyl-CoA C-acetyltransferase (EC 2.3.1.9), encoded by SGL_RS08620.
- ATP C10H12N5O13P3 + Acetyl-CoA + Bicarbonate <=> ADP C10H12N5O10P2 + H+ + Malonyl CoA C24H33N7O19P3S + Phosphate in the cytosol. Acetyl-CoA carboxylase (EC 6.4.1.2), encoded by SGL_RS12910 and SGL_RS13735 and SGL_RS13980 and SGL_RS17700.
- Acyl carrier protein + Malonyl CoA C24H33N7O19P3S <=> Malonyl-[acyl-carrier protein] + CoA in the cytosol. Malonyl-CoA-ACP transacylase (EC 2.3.1.-, 2.3.1.0, 2.3.1.39), encoded by SGL_RS05440.
- H+ + Malonyl-[acyl-carrier protein] + Acetyl-ACP => Acetoacetyl-ACP + Acyl carrier protein + CO2 in the cytosol. Beta-ketoacyl-ACP synthase (EC 2.3.1.-, 2.3.1.179, 2.3.1.180), encoded by SGL_RS05665 or SGL_RS09325 or SGL_RS09720.
- Acyl carrier protein + Acetyl-CoA <=> CoA + Acetyl-ACP in the cytosol. Acetyl-CoA ACP transacylase (EC 2.3.1.-, 2.3.1.179, 2.3.1.180), encoded by SGL_RS09325.
- H+ + Malonyl-[acyl-carrier protein] + Acetyl-CoA => Acetoacetyl-ACP + CO2 + CoA in the cytosol. Beta-ketoacyl-ACP synthase (2) (EC 2.3.1.180), encoded by SGL_RS05665 or SGL_RS09720.

Genes: SGL_RS08620, SGL_RS12910, SGL_RS13735, SGL_RS13980, SGL_RS17700, SGL_RS05665, SGL_RS09325, SGL_RS09720, SGL_RS05440